One subsystem of Mus musculus (SchroederLabWSU/ecMMU1868-TPS), a genome-scale metabolic model of Mus musculus: 7 reactions and 6 genes.

- Coenzyme A + Water => Dephospho Coenzyme A + Orthophosphate in the extracellular. Lysosomal Acid Phosphorylase (CoA), no gene assigned.
- Coenzyme A + Water => Dephospho Coenzyme A + Orthophosphate in the lysosome. Lysosomal acid phosphorylase (CoA), encoded by Acp2.
- Coenzyme A + Water => Dephospho Coenzyme A + Orthophosphate in the lysosome. Lysosomal acid phosphorylase (CoA), encoded by Acp3.
- Coenzyme A + Water => Dephospho Coenzyme A + Orthophosphate in the lysosome. Lysosomal acid phosphorylase (CoA), encoded by Acp6.
- Coenzyme A + Water => Dephospho Coenzyme A + Orthophosphate in the lysosome. Lysosomal acid phosphorylase (CoA), encoded by Acp5.
- Water + Pantetheine 4-Phosphate => Orthophosphate + Pantetheine in the cytoplasm. Phosphatase (pan4p) (EC 3.1.3.-), no gene assigned.
- Water + Pantetheine => Cysteamine + (R)-Pantothenate in the cytoplasm. Hydrolase Class   RXN R02973 (EC 3.5.1.92), encoded by Vnn3 and Vnn1.

Genes: Acp2, Acp3, Acp6, Acp5, Vnn3, Vnn1

Subsystem: CoA catabolism